One subsystem of S56_minglc_871_04-11-2021 (andreas-wagner-uzh/community-assembly-2022), a genome-scale metabolic model of an organism or community that the file does not name: 4 reactions.
The model file names no subsystems; reactions are grouped by the subsystem or pathway that their identifiers have in BiGG, VMH, KEGG or MetaCyc, so a group may be only a fragment of its pathway.

1. 5,6,7,8-Tetrahydrofolate:NAD+ oxidoreductase
   NADH + H+ + dhf → NAD + Tetrahydrofolate  (cytosol)

2. Trimethylsulfonium:tetrahydrofolate N-methyltransferase
   Tetrahydrofolate + Trimethylsulfonium ⇌ H+ + 5mthf + dms  (cytosol)

3. Dihydrofolate:NADP+ oxidoreductase
   NADP + dhf ⇌ NADPH + H+ + Folate  (cytosol)

4. rxn03005
   H2O + methf + gar → H+ + Tetrahydrofolate + fgam  (cytosol)

Subsystem: One carbon pool by folate